A KEGG organism pathway
Organism: Corynebacterium pseudodiphtheriticum (Prokaryotes > Bacteria > Actinomycetota > Corynebacterium)
Derived from the reference map by orthology, which does not show that the pathway is active here.
Only part of this genome's gene assignments is listed here. (part 3 of 5)

Reaction sequence 37 (genes listed for only part of it):
13. Decanoyl-CoA <=> trans-Dec-2-enoyl-CoA. Decanoyl-CoA + FAD <=> trans-Dec-2-enoyl-CoA + FADH2 (R04754, EC 1.3.3.6). Catalysed by acyl-CoA oxidase: L9H27_01135.
14. trans-Dec-2-enoyl-CoA <=> (S)-Hydroxydecanoyl-CoA. (S)-Hydroxydecanoyl-CoA <=> trans-Dec-2-enoyl-CoA + H2O (R04744, EC 4.2.1.17). Catalysed by enoyl-CoA hydratase: L9H27_07615.
15. (S)-Hydroxydecanoyl-CoA <=> 3-Oxodecanoyl-CoA. (S)-Hydroxydecanoyl-CoA + NAD+ <=> 3-Oxodecanoyl-CoA + NADH + H+ (R04743, EC 1.1.1.35). Catalysed by 3-hydroxyacyl-CoA dehydrogenase: L9H27_02820.
16. 3-Oxodecanoyl-CoA <=> Octanoyl-CoA + Acetyl-CoA. Reaction R03778.
17. Octanoyl-CoA <=> trans-Oct-2-enoyl-CoA. Octanoyl-CoA + FAD <=> trans-Oct-2-enoyl-CoA + FADH2 (R03777, EC 1.3.3.6). Catalysed by acyl-CoA oxidase: L9H27_01135.
18. trans-Oct-2-enoyl-CoA <=> (S)-3-Hydroxyoctanoyl-CoA. (S)-3-Hydroxyoctanoyl-CoA <=> trans-Oct-2-enoyl-CoA + H2O (R04746, EC 4.2.1.17). Catalysed by enoyl-CoA hydratase: L9H27_07615.
19. (S)-3-Hydroxyoctanoyl-CoA <=> 3-Oxooctanoyl-CoA. (S)-3-Hydroxyoctanoyl-CoA + NAD+ <=> 3-Oxooctanoyl-CoA + NADH + H+ (R04745, EC 1.1.1.35). Catalysed by 3-hydroxyacyl-CoA dehydrogenase: L9H27_02820.
20. 3-Oxooctanoyl-CoA <=> Hexanoyl-CoA + Acetyl-CoA. Reaction R04747.
21. Hexanoyl-CoA <=> trans-Hex-2-enoyl-CoA. Hexanoyl-CoA + FAD <=> trans-Hex-2-enoyl-CoA + FADH2 (R04751, EC 1.3.3.6). Catalysed by acyl-CoA oxidase: L9H27_01135.
22. trans-Hex-2-enoyl-CoA <=> (S)-Hydroxyhexanoyl-CoA. (S)-Hydroxyhexanoyl-CoA <=> trans-Hex-2-enoyl-CoA + H2O (R04749, EC 4.2.1.17). Catalysed by enoyl-CoA hydratase: L9H27_07615.
23. (S)-Hydroxyhexanoyl-CoA <=> 3-Oxohexanoyl-CoA. (S)-Hydroxyhexanoyl-CoA + NAD+ <=> 3-Oxohexanoyl-CoA + NADH + H+ (R04748, EC 1.1.1.35). Catalysed by 3-hydroxyacyl-CoA dehydrogenase: L9H27_02820.
24. 3-Oxohexanoyl-CoA <=> Butanoyl-CoA + Acetyl-CoA. Acetyl-CoA + Butanoyl-CoA <=> CoA + 3-Oxohexanoyl-CoA (R01177, EC 2.3.1.9). Catalysed by acetyl-CoA C-acetyltransferase: L9H27_01130, L9H27_02825, L9H27_04675.
25. Butanoyl-CoA <=> Crotonoyl-CoA. Butanoyl-CoA + FAD <=> FADH2 + Crotonoyl-CoA (R01175, EC 1.3.3.6). Catalysed by acyl-CoA oxidase: L9H27_01135.
26. Crotonoyl-CoA <=> (S)-3-Hydroxybutanoyl-CoA. (S)-3-Hydroxybutanoyl-CoA <=> Crotonoyl-CoA + H2O (R03026, EC 4.2.1.17). Catalysed by enoyl-CoA hydratase: L9H27_07615.
27. (S)-3-Hydroxybutanoyl-CoA <=> Acetoacetyl-CoA. (S)-3-Hydroxybutanoyl-CoA + NAD+ <=> Acetoacetyl-CoA + NADH + H+ (R01975, EC 1.1.1.35). Catalysed by 3-hydroxyacyl-CoA dehydrogenase: L9H27_02820.
28. Acetoacetyl-CoA <=> Acetyl-CoA. 2 Acetyl-CoA <=> CoA + Acetoacetyl-CoA (R00238, EC 2.3.1.9). Catalysed by acetyl-CoA C-acetyltransferase: L9H27_01130, L9H27_02825, L9H27_04675.

Reaction sequence 38 (genes listed for only part of it):
1. GTP <=> Formamidopyrimidine nucleoside triphosphate. GTP + H2O <=> Formamidopyrimidine nucleoside triphosphate (R00428, EC 3.5.4.16). Catalysed by GTP cyclohydrolase IA: folE (L9H27_01710).
2. Formamidopyrimidine nucleoside triphosphate <=> 2,5-Diaminopyrimidine nucleoside triphosphate. Formamidopyrimidine nucleoside triphosphate + H2O <=> 2,5-Diaminopyrimidine nucleoside triphosphate + Formate (R05046, EC 3.5.4.16). Catalysed by GTP cyclohydrolase IA: folE.
3. 2,5-Diaminopyrimidine nucleoside triphosphate <=> 2,5-Diamino-6-(5'-triphosphoryl-3',4'-trihydroxy-2'-oxopentyl)-amino-4-oxopyrimidine (R05048, EC 3.5.4.16). Catalysed by GTP cyclohydrolase IA: folE.
4. 2,5-Diamino-6-(5'-triphosphoryl-3',4'-trihydroxy-2'-oxopentyl)-amino-4-oxopyrimidine <=> 7,8-Dihydroneopterin 3'-triphosphate. 7,8-Dihydroneopterin 3'-triphosphate + H2O <=> 2,5-Diamino-6-(5'-triphosphoryl-3',4'-trihydroxy-2'-oxopentyl)-amino-4-oxopyrimidine (R04639, EC 3.5.4.16). Catalysed by GTP cyclohydrolase IA: folE.
5. 7,8-Dihydroneopterin 3'-triphosphate <=> Dihydroneopterin phosphate. Reaction R04638.
6. Dihydroneopterin phosphate <=> 7,8-Dihydroneopterin. Reaction R04621.
7. 7,8-Dihydroneopterin <=> 6-(Hydroxymethyl)-7,8-dihydropterin. 7,8-Dihydroneopterin <=> Glycolaldehyde + 6-(Hydroxymethyl)-7,8-dihydropterin (R03504, EC 4.1.2.25). Catalysed by 7,8-dihydroneopterin aldolase/epimerase/oxygenase: folB (L9H27_01720).
8. 6-(Hydroxymethyl)-7,8-dihydropterin <=> 6-Hydroxymethyl-7,8-dihydropterin diphosphate. ATP + 6-(Hydroxymethyl)-7,8-dihydropterin <=> AMP + 6-Hydroxymethyl-7,8-dihydropterin diphosphate (R03503, EC 2.7.6.3). Catalysed by 2-amino-4-hydroxy-6-hydroxymethyldihydropteridine diphosphokinase: folK (L9H27_01725).
9. From the product of step 7: 6-(Hydroxymethyl)-7,8-dihydropterin <=> Dihydropteroate. 6-(Hydroxymethyl)-7,8-dihydropterin + 4-Aminobenzoate <=> Dihydropteroate + H2O (R03066, EC 2.5.1.15). Catalysed by dihydropteroate synthase: folP (L9H27_01715), folP (L9H27_04115).
10. From the product of step 8: 6-Hydroxymethyl-7,8-dihydropterin diphosphate <=> Dihydropteroate. 6-Hydroxymethyl-7,8-dihydropterin diphosphate + 4-Aminobenzoate <=> Diphosphate + Dihydropteroate (R03067, EC 2.5.1.15). Catalysed by dihydropteroate synthase: folP.
11. Dihydropteroate <=> Dihydrofolate. ATP + Dihydropteroate + L-Glutamate <=> ADP + Orthophosphate + Dihydrofolate (R02237, EC 6.3.2.12, 6.3.2.17). Catalysed by dihydrofolate synthase / folylpolyglutamate synthase: L9H27_02670.
12. Dihydrofolate <=> Tetrahydrofolate. Tetrahydrofolate + NAD+ <=> Dihydrofolate + NADH + H+ (R00936, EC 1.5.1.3). Catalysed by dihydrofolate reductase: L9H27_03365. Alternatively: Tetrahydrofolate + NADP+ <=> Dihydrofolate + NADPH + H+ (R00939, EC 1.5.1.3). Catalysed by dihydrofolate reductase: L9H27_03365.

Reaction sequence 39 (genes listed for only part of it):
1. beta-D-Glucose 6-phosphate <=> D-Glucono-1,5-lactone 6-phosphate. Reaction R02736 (zwf), as in step 1 of reaction sequence 18. Alternatively: Reaction R10907 (zwf), as in step 1 of reaction sequence 18.
2. D-Glucono-1,5-lactone 6-phosphate <=> 6-Phospho-D-gluconate. Reaction R02035 (pgl), as in step 2 of reaction sequence 18.
3. 6-Phospho-D-gluconate <=> D-Ribulose 5-phosphate. Reaction R01528 (gndA), as in step 3 of reaction sequence 18. Alternatively: Reaction R10221 (gndA), as in step 3 of reaction sequence 18.
4. D-Ribulose 5-phosphate <=> D-Xylulose 5-phosphate (R01529, EC 5.1.3.1). Catalysed by ribulose-phosphate 3-epimerase: rpe (L9H27_05635).
5. From the product of step 3: D-Ribulose 5-phosphate <=> D-Ribose 5-phosphate. D-Ribose 5-phosphate <=> D-Ribulose 5-phosphate (R01056, EC 5.3.1.6). Catalysed by ribose 5-phosphate isomerase B: L9H27_02585.
6. D-Ribose 5-phosphate + D-Xylulose 5-phosphate <=> Sedoheptulose 7-phosphate + D-Glyceraldehyde 3-phosphate. Reaction R01641.
7. Sedoheptulose 7-phosphate + D-Glyceraldehyde 3-phosphate <=> D-Erythrose 4-phosphate + D-Fructose 6-phosphate (R08575, EC 2.2.1.2). Catalysed by transaldolase: tal (L9H27_05550).
8. D-Erythrose 4-phosphate + D-Xylulose 5-phosphate <=> D-Fructose 6-phosphate + D-Glyceraldehyde 3-phosphate. Reaction R01067.
9. D-Fructose 6-phosphate <=> alpha-D-Glucose 6-phosphate. Reaction R13199 (pgi), as in step 2 of reaction sequence 5.
10. alpha-D-Glucose 6-phosphate <=> beta-D-Glucose 6-phosphate (R02739, EC 5.3.1.9). Catalysed by glucose-6-phosphate isomerase: pgi.

Reaction sequence 40 (genes listed for only part of it):
1. L-Glutamate <=> L-Glutamyl-tRNA(Glu). tRNA(Glu) + L-Glutamate + ATP <=> L-Glutamyl-tRNA(Glu) + Diphosphate + AMP (R05578, EC 6.1.1.17). Catalysed by glutamyl-tRNA synthetase: gluQRS (L9H27_01175), gltX (L9H27_04645).
2. L-Glutamyl-tRNA(Glu) <=> (S)-4-Amino-5-oxopentanoate. Reaction R04109 (L9H27_09090), as in step 1 of reaction sequence 10.
3. (S)-4-Amino-5-oxopentanoate <=> 5-Aminolevulinate. Reaction R02272 (hemL), as in step 2 of reaction sequence 10.
4. 5-Aminolevulinate <=> Porphobilinogen. Reaction R00036 (hemB), as in step 3 of reaction sequence 10.
5. Porphobilinogen <=> Hydroxymethylbilane. Reaction R00084 (hemC), as in step 4 of reaction sequence 10.
6. Hydroxymethylbilane <=> Uroporphyrinogen III. Reaction R03165 (L9H27_09080), as in step 5 of reaction sequence 10.
7. Uroporphyrinogen III <=> Coproporphyrinogen III. Reaction R03197 (hemE), as in step 6 of reaction sequence 10.
8. Coproporphyrinogen III <=> Protoporphyrinogen IX. Reaction R03220 or R06895.
9. Protoporphyrinogen IX <=> Protoporphyrin. Protoporphyrinogen IX + 3 Oxygen <=> Protoporphyrin + 3 Hydrogen peroxide (R03222, EC 1.3.3.4). Catalysed by protoporphyrinogen/coproporphyrinogen III oxidase: hemG.
10. Protoporphyrin <=> Heme. Protoporphyrin + Fe2+ <=> Heme + 2 H+ (R00310, EC 4.98.1.1). Catalysed by protoporphyrin/coproporphyrin ferrochelatase: L9H27_05400.

Reaction sequence 41 (genes listed for only part of it):
1. GTP <=> 2,5-Diamino-6-(5-phospho-D-ribosylamino)pyrimidin-4(3H)-one. GTP + 4 H2O <=> Formate + 2,5-Diamino-6-(5-phospho-D-ribosylamino)pyrimidin-4(3H)-one + 2 Orthophosphate (R00425, EC 3.5.4.25). Catalysed by 3,4-dihydroxy 2-butanone 4-phosphate synthase / GTP cyclohydrolase II: L9H27_05620.
2. 2,5-Diamino-6-(5-phospho-D-ribosylamino)pyrimidin-4(3H)-one <=> 5-Amino-6-(5'-phosphoribosylamino)uracil. 2,5-Diamino-6-(5-phospho-D-ribosylamino)pyrimidin-4(3H)-one + H2O <=> 5-Amino-6-(5'-phosphoribosylamino)uracil + Ammonia (R03459, EC 3.5.4.26). Catalysed by diaminohydroxyphosphoribosylaminopyrimidine deaminase / 5-amino-6-(5-phosphoribosylamino)uracil reductase: ribD (L9H27_05630).
3. 5-Amino-6-(5'-phosphoribosylamino)uracil <=> 5-Amino-6-(5'-phospho-D-ribitylamino)uracil. 5-Amino-6-(5'-phospho-D-ribitylamino)uracil + NADP+ <=> 5-Amino-6-(5'-phosphoribosylamino)uracil + NADPH + H+ (R03458, EC 1.1.1.193). Catalysed by diaminohydroxyphosphoribosylaminopyrimidine deaminase / 5-amino-6-(5-phosphoribosylamino)uracil reductase: ribD.
4. 5-Amino-6-(5'-phospho-D-ribitylamino)uracil <=> 5-Amino-6-(1-D-ribitylamino)uracil. Reaction R07280.
5. New starting compound: D-Ribulose 5-phosphate <=> L-3,4-Dihydroxybutan-2-one 4-phosphate. D-Ribulose 5-phosphate <=> L-3,4-Dihydroxybutan-2-one 4-phosphate + Formate (R07281, EC 4.1.99.12). Catalysed by 3,4-dihydroxy 2-butanone 4-phosphate synthase / GTP cyclohydrolase II: L9H27_05620.
6. 5-Amino-6-(1-D-ribitylamino)uracil + L-3,4-Dihydroxybutan-2-one 4-phosphate <=> 6,7-Dimethyl-8-(D-ribityl)lumazine. 5-Amino-6-(1-D-ribitylamino)uracil + L-3,4-Dihydroxybutan-2-one 4-phosphate <=> 6,7-Dimethyl-8-(D-ribityl)lumazine + 2 H2O + Orthophosphate (R04457, EC 2.5.1.78). Catalysed by 6,7-dimethyl-8-ribityllumazine synthase: ribH (L9H27_05615).
7. 6,7-Dimethyl-8-(D-ribityl)lumazine <=> Riboflavin. 2 6,7-Dimethyl-8-(D-ribityl)lumazine <=> Riboflavin + 5-Amino-6-(1-D-ribitylamino)uracil (R00066, EC 2.5.1.9). Catalysed by riboflavin synthase: L9H27_05625.
8. Riboflavin <=> FMN. ATP + Riboflavin <=> ADP + FMN (R00549, EC 2.7.1.26). Catalysed by riboflavin kinase / FMN adenylyltransferase: L9H27_06300.
9. FMN <=> FAD. ATP + FMN <=> Diphosphate + FAD (R00161, EC 2.7.7.2). Catalysed by riboflavin kinase / FMN adenylyltransferase: L9H27_06300.

Reaction sequence 42 (genes listed for only part of it):
1. Chorismate <=> Isochorismate (R01717, EC 5.4.4.2). Catalysed by isochorismate synthase: L9H27_01365, L9H27_04640.
2. Isochorismate <=> 2-Succinyl-5-enolpyruvyl-6-hydroxy-3-cyclohexene-1-carboxylate. Isochorismate + 2-Oxoglutarate <=> 2-Succinyl-5-enolpyruvyl-6-hydroxy-3-cyclohexene-1-carboxylate + CO2 (R08165, EC 2.2.1.9). Catalysed by 2-succinyl-5-enolpyruvyl-6-hydroxy-3-cyclohexene-1-carboxylate synthase: menD (L9H27_08975).
3. 2-Succinyl-5-enolpyruvyl-6-hydroxy-3-cyclohexene-1-carboxylate <=> (1R,6R)-6-Hydroxy-2-succinylcyclohexa-2,4-diene-1-carboxylate. Reaction R08166.
4. (1R,6R)-6-Hydroxy-2-succinylcyclohexa-2,4-diene-1-carboxylate <=> 2-Succinylbenzoate. 2-Succinylbenzoate + H2O <=> (1R,6R)-6-Hydroxy-2-succinylcyclohexa-2,4-diene-1-carboxylate (R04031, EC 4.2.1.113). Catalysed by o-succinylbenzoate synthase: L9H27_08990.
5. 2-Succinylbenzoate <=> 2-Succinylbenzoyl-CoA. ATP + 2-Succinylbenzoate + CoA <=> AMP + Diphosphate + 2-Succinylbenzoyl-CoA (R04030, EC 6.2.1.26). Catalysed by o-succinylbenzoate---CoA ligase: menE (L9H27_09000).
6. 2-Succinylbenzoyl-CoA <=> 1,4-Dihydroxy-2-naphthoyl-CoA. 2-Succinylbenzoyl-CoA <=> 1,4-Dihydroxy-2-naphthoyl-CoA + H2O (R07263, EC 4.1.3.36). Catalysed by naphthoate synthase: L9H27_08995.
7. 1,4-Dihydroxy-2-naphthoyl-CoA <=> 1,4-Dihydroxy-2-naphthoate. Reaction R07262.
8. 1,4-Dihydroxy-2-naphthoate + all-trans-Polyprenyl diphosphate <=> Demethylmenaquinol. all-trans-Polyprenyl diphosphate + 1,4-Dihydroxy-2-naphthoate <=> Demethylmenaquinol + Diphosphate + CO2 (R10757, EC 2.5.1.74). Catalysed by 1,4-dihydroxy-2-naphthoate polyprenyltransferase: L9H27_09010.
9. Demethylmenaquinol <=> Menaquinol. Demethylmenaquinol + S-Adenosyl-L-methionine <=> Menaquinol + S-Adenosyl-L-homocysteine (R09736, EC 2.1.1.163). Catalysed by demethylmenaquinone methyltransferase / 2-methoxy-6-polyprenyl-1,4-benzoquinol methylase: L9H27_08960.

Reaction sequence 43 (genes listed for only part of it):
1. D-Glyceraldehyde 3-phosphate + Pyruvate <=> 1-Deoxy-D-xylulose 5-phosphate. Pyruvate + D-Glyceraldehyde 3-phosphate <=> 1-Deoxy-D-xylulose 5-phosphate + CO2 (R05636, EC 2.2.1.7). Catalysed by 1-deoxy-D-xylulose-5-phosphate synthase: dxs (L9H27_06010).
2. 1-Deoxy-D-xylulose 5-phosphate <=> 2-C-Methyl-D-erythritol 4-phosphate. 2-C-Methyl-D-erythritol 4-phosphate + NADP+ <=> 1-Deoxy-D-xylulose 5-phosphate + NADPH + H+ (R05688, EC 1.1.1.267). Catalysed by 1-deoxy-D-xylulose-5-phosphate reductoisomerase: dxr (L9H27_06420).
3. 2-C-Methyl-D-erythritol 4-phosphate <=> 4-(Cytidine 5'-diphospho)-2-C-methyl-D-erythritol. Reaction R05633.
4. 4-(Cytidine 5'-diphospho)-2-C-methyl-D-erythritol <=> 2-Phospho-4-(cytidine 5'-diphospho)-2-C-methyl-D-erythritol. 4-(Cytidine 5'-diphospho)-2-C-methyl-D-erythritol + ATP <=> 2-Phospho-4-(cytidine 5'-diphospho)-2-C-methyl-D-erythritol + ADP (R05634, EC 2.7.1.148). Catalysed by 4-diphosphocytidyl-2-C-methyl-D-erythritol kinase: L9H27_03610.
5. 2-Phospho-4-(cytidine 5'-diphospho)-2-C-methyl-D-erythritol <=> 2-C-Methyl-D-erythritol 2,4-cyclodiphosphate. 2-Phospho-4-(cytidine 5'-diphospho)-2-C-methyl-D-erythritol <=> 2-C-Methyl-D-erythritol 2,4-cyclodiphosphate + CMP (R05637, EC 4.6.1.12). Catalysed by 2-C-methyl-D-erythritol 2,4-cyclodiphosphate synthase: ispF (L9H27_01845).
6. 2-C-Methyl-D-erythritol 2,4-cyclodiphosphate <=> 1-Hydroxy-2-methyl-2-butenyl 4-diphosphate. 2-C-Methyl-D-erythritol 2,4-cyclodiphosphate + 2 Reduced ferredoxin <=> 1-Hydroxy-2-methyl-2-butenyl 4-diphosphate + H2O + 2 Oxidized ferredoxin (R08689, EC 1.17.7.1). Catalysed by (E)-4-hydroxy-3-methylbut-2-enyl-diphosphate synthase: ispG (L9H27_06410). Alternatively: 1-Hydroxy-2-methyl-2-butenyl 4-diphosphate + H2O + Oxidized flavodoxin <=> 2-C-Methyl-D-erythritol 2,4-cyclodiphosphate + Reduced flavodoxin (R10859, EC 1.17.7.3). Catalysed by (E)-4-hydroxy-3-methylbut-2-enyl-diphosphate synthase: ispG.
7. 1-Hydroxy-2-methyl-2-butenyl 4-diphosphate <=> Isopentenyl diphosphate. 1-Hydroxy-2-methyl-2-butenyl 4-diphosphate + 2 Reduced ferredoxin + 2 H+ <=> Isopentenyl diphosphate + 2 Oxidized ferredoxin + H2O (R05884, EC 1.17.7.4). Catalysed by 4-hydroxy-3-methylbut-2-en-1-yl diphosphate reductase: L9H27_04005.
8. Isopentenyl diphosphate <=> Dimethylallyl diphosphate. Reaction R01123.

Reaction sequence 44 (genes listed for only part of it):
1. Phosphoenolpyruvate + D-Erythrose 4-phosphate <=> 2-Dehydro-3-deoxy-D-arabino-heptonate 7-phosphate. Phosphoenolpyruvate + D-Erythrose 4-phosphate + H2O <=> 2-Dehydro-3-deoxy-D-arabino-heptonate 7-phosphate + Orthophosphate (R01826, EC 2.5.1.54). Catalysed by 3-deoxy-7-phosphoheptulonate synthase: L9H27_07190.
2. 2-Dehydro-3-deoxy-D-arabino-heptonate 7-phosphate <=> 3-Dehydroquinate. 2-Dehydro-3-deoxy-D-arabino-heptonate 7-phosphate <=> 3-Dehydroquinate + Orthophosphate (R03083, EC 4.2.3.4). Catalysed by 3-dehydroquinate synthase: aroB (L9H27_05765).
3. 3-Dehydroquinate <=> 3-Dehydroshikimate. 3-Dehydroquinate <=> 3-Dehydroshikimate + H2O (R03084, EC 4.2.1.10). Catalysed by 3-dehydroquinate dehydratase II: aroQ (L9H27_05760).
4. 3-Dehydroshikimate <=> Shikimate. Reaction R02413.
5. Shikimate <=> Shikimate 3-phosphate. ATP + Shikimate <=> ADP + Shikimate 3-phosphate (R02412, EC 2.7.1.71). Catalysed by shikimate kinase: L9H27_05770.
6. Shikimate 3-phosphate <=> 5-O-(1-Carboxyvinyl)-3-phosphoshikimate. Phosphoenolpyruvate + Shikimate 3-phosphate <=> Orthophosphate + 5-O-(1-Carboxyvinyl)-3-phosphoshikimate (R03460, EC 2.5.1.19). Catalysed by 3-phosphoshikimate 1-carboxyvinyltransferase: aroA (L9H27_02940).
7. 5-O-(1-Carboxyvinyl)-3-phosphoshikimate <=> Chorismate. 5-O-(1-Carboxyvinyl)-3-phosphoshikimate <=> Chorismate + Orthophosphate (R01714, EC 4.2.3.5). Catalysed by chorismate synthase: aroC (L9H27_05775).

Reaction sequence 45:
1. L-Glutamine <=> Carbamoyl phosphate. 2 ATP + L-Glutamine + HCO3- + H2O <=> 2 ADP + Orthophosphate + L-Glutamate + Carbamoyl phosphate (R00575, EC 6.3.5.5). Catalysed by carbamoyl-phosphate synthase large subunit: carB (L9H27_05700); carbamoyl-phosphate synthase small subunit: carA (L9H27_05705).
2. Carbamoyl phosphate <=> N-Carbamoyl-L-aspartate. Carbamoyl phosphate + L-Aspartate <=> Orthophosphate + N-Carbamoyl-L-aspartate (R01397, EC 2.1.3.2). Catalysed by aspartate carbamoyltransferase catalytic subunit: L9H27_05715.
3. N-Carbamoyl-L-aspartate <=> (S)-Dihydroorotate. (S)-Dihydroorotate + H2O <=> N-Carbamoyl-L-aspartate (R01993, EC 3.5.2.3). Catalysed by dihydroorotase: L9H27_05710.
4. (S)-Dihydroorotate <=> Orotate. (S)-Dihydroorotate + Quinone <=> Orotate + Hydroquinone (R01868, EC 1.3.5.2). Catalysed by dihydroorotate dehydrogenase: L9H27_05345.
5. Orotate + 5-Phospho-alpha-D-ribose 1-diphosphate <=> Orotidine 5'-phosphate. Orotidine 5'-phosphate + Diphosphate <=> Orotate + 5-Phospho-alpha-D-ribose 1-diphosphate (R01870, EC 2.4.2.10). Catalysed by orotate phosphoribosyltransferase: pyrE (L9H27_01525).
6. Orotidine 5'-phosphate <=> UMP. Orotidine 5'-phosphate <=> UMP + CO2 (R00965, EC 4.1.1.23). Catalysed by orotidine-5'-phosphate decarboxylase: pyrF (L9H27_05695).

Reaction sequence 46 (genes listed for only part of it):
1. Acetyl-CoA + Oxaloacetate <=> Citrate. Reaction R00351 (L9H27_03305, L9H27_03345), as in step 1 of reaction sequence 2.
2. Citrate <=> cis-Aconitate. Reaction R01325 (can), as in step 2 of reaction sequence 2.
3. cis-Aconitate <=> Isocitrate. Reaction R01900 (can), as in step 2 of reaction sequence 2.
4. Isocitrate <=> Glyoxylate. Isocitrate <=> Succinate + Glyoxylate (R00479, EC 4.1.3.1). Catalysed by isocitrate/methylisocitrate lyase: aceA.
5. Acetyl-CoA + Glyoxylate <=> (S)-Malate. (S)-Malate + CoA <=> Acetyl-CoA + H2O + Glyoxylate (R00472, EC 2.3.3.9). Catalysed by malate synthase: glcB (L9H27_03645).
6. (S)-Malate <=> Oxaloacetate. Reaction R00342.

Reaction sequence 47 (genes listed for only part of it):
1. L-Aspartate <=> Iminoaspartate. Reaction R00481 or R07410 or R07407.
2. Iminoaspartate <=> Quinolinate. Quinolinate + 2 H2O + Orthophosphate <=> Iminoaspartate + Glycerone phosphate (R04292, EC 2.5.1.72). Catalysed by quinolinate synthase: nadA (L9H27_03800).
3. Quinolinate <=> Nicotinate D-ribonucleotide. Nicotinate D-ribonucleotide + Diphosphate + CO2 <=> Quinolinate + 5-Phospho-alpha-D-ribose 1-diphosphate (R03348, EC 2.4.2.19). Catalysed by nicotinate-nucleotide pyrophosphorylase (carboxylating): nadC (L9H27_03795).
4. Nicotinate D-ribonucleotide <=> Deamino-NAD+. ATP + Nicotinate D-ribonucleotide <=> Diphosphate + Deamino-NAD+ (R03005, EC 2.7.7.18). Catalysed by nicotinate-nucleotide adenylyltransferase: nadD (L9H27_02730).
5. Deamino-NAD+ <=> NAD+. ATP + Deamino-NAD+ + Ammonia <=> AMP + Diphosphate + NAD+ (R00189, EC 6.3.1.5). Catalysed by NAD+ synthase: nadE (L9H27_02230).

Reaction sequence 48 (genes listed for only part of it):
1. L-Valine <=> 3-Methyl-2-oxobutanoic acid. Reaction R01214 (L9H27_07280), as in step 5 of reaction sequence 3.
2. 3-Methyl-2-oxobutanoic acid <=> 2-Dehydropantoate. 5,10-Methylenetetrahydrofolate + 3-Methyl-2-oxobutanoic acid + H2O <=> Tetrahydrofolate + 2-Dehydropantoate (R01226, EC 2.1.2.11). Catalysed by 3-methyl-2-oxobutanoate hydroxymethyltransferase: panB (L9H27_02660).
3. 2-Dehydropantoate <=> (R)-Pantoate. Reaction R02472.
4. New starting compound: L-Aspartate <=> beta-Alanine. L-Aspartate <=> beta-Alanine + CO2 (R00489, EC 4.1.1.11). Catalysed by aspartate 1-decarboxylase: L9H27_00445.
5. (R)-Pantoate + beta-Alanine <=> Pantothenate. ATP + (R)-Pantoate + beta-Alanine <=> AMP + Diphosphate + Pantothenate (R02473, EC 6.3.2.1). Catalysed by pantoate--beta-alanine ligase: L9H27_01740, panC (L9H27_02655).

Reaction sequence 49 (genes listed for only part of it):
1. GTP <=> (8S)-3',8-Cyclo-7,8-dihydroguanosine 5'-triphosphate. GTP + S-Adenosyl-L-methionine + Reduced acceptor <=> (8S)-3',8-Cyclo-7,8-dihydroguanosine 5'-triphosphate + 5'-Deoxyadenosine + L-Methionine + Acceptor (R09394, EC 4.1.99.22). Catalysed by GTP 3',8-cyclase: moaA (L9H27_04335).
2. (8S)-3',8-Cyclo-7,8-dihydroguanosine 5'-triphosphate <=> Precursor Z. (8S)-3',8-Cyclo-7,8-dihydroguanosine 5'-triphosphate + H2O <=> Precursor Z + Diphosphate (R11372, EC 4.6.1.17). Catalysed by cyclic pyranopterin monophosphate synthase: moaC (L9H27_04325).
3. Precursor Z <=> Molybdopterin. Precursor Z + 2 Thiocarboxy-[sulfur-carrier protein] <=> Molybdopterin + 2 Sulfur-carrier protein (R09395, EC 2.8.1.12). Catalysed by molybdopterin synthase catalytic subunit: L9H27_04310.
4. Molybdopterin <=> Adenylated molybdopterin. Reaction R09726.
5. Adenylated molybdopterin <=> Molybdoenzyme molybdenum cofactor. Adenylated molybdopterin + Molybdate <=> Molybdoenzyme molybdenum cofactor + AMP + H2O (R09735, EC 2.10.1.1). Catalysed by molybdopterin molybdotransferase: L9H27_03540, L9H27_04295, L9H27_04330.

Reaction sequence 50:
1. Chorismate <=> Prephenate (R01715, EC 5.4.99.5). Catalysed by chorismate mutase: L9H27_03420.
2. Prephenate <=> Phenylpyruvate. Prephenate <=> Phenylpyruvate + H2O + CO2 (R01373, EC 4.2.1.51). Catalysed by prephenate dehydratase: pheA (L9H27_09785).
3. Phenylpyruvate <=> L-Phenylalanine. L-Phenylalanine + 2-Oxoglutarate <=> Phenylpyruvate + L-Glutamate (R00694, EC 2.6.1.9). Catalysed by histidinol-phosphate aminotransferase: hisC, L9H27_06730.

Reaction sequence 51:
1. Chorismate <=> Prephenate. Reaction R01715 (L9H27_03420), as in step 1 of reaction sequence 50.
2. Prephenate <=> 3-(4-Hydroxyphenyl)pyruvate. Prephenate + NAD+ <=> 3-(4-Hydroxyphenyl)pyruvate + CO2 + NADH + H+ (R01728, EC 1.3.1.12). Catalysed by prephenate dehydrogenase: L9H27_01140.
3. 3-(4-Hydroxyphenyl)pyruvate <=> L-Tyrosine. L-Tyrosine + 2-Oxoglutarate <=> 3-(4-Hydroxyphenyl)pyruvate + L-Glutamate (R00734, EC 2.6.1.9). Catalysed by histidinol-phosphate aminotransferase: hisC, L9H27_06730.

Reaction sequence 52:
1. Dimethylallyl diphosphate + Isopentenyl diphosphate <=> Geranyl diphosphate. Dimethylallyl diphosphate + Isopentenyl diphosphate <=> Diphosphate + Geranyl diphosphate (R01658, EC 2.5.1.1). Catalysed by geranylgeranyl diphosphate synthase, type I: L9H27_07170.
2. Geranyl diphosphate + Isopentenyl diphosphate <=> trans,trans-Farnesyl diphosphate. Geranyl diphosphate + Isopentenyl diphosphate <=> Diphosphate + trans,trans-Farnesyl diphosphate (R02003, EC 2.5.1.10). Catalysed by geranylgeranyl diphosphate synthase, type I: L9H27_07170.
3. trans,trans-Farnesyl diphosphate + Isopentenyl diphosphate <=> Geranylgeranyl diphosphate. trans,trans-Farnesyl diphosphate + Isopentenyl diphosphate <=> Diphosphate + Geranylgeranyl diphosphate (R02061, EC 2.5.1.29). Catalysed by geranylgeranyl diphosphate synthase, type I: L9H27_07170.

Reaction sequence 53 (genes listed for only part of it):
1. UMP <=> UDP. ATP + UMP <=> ADP + UDP (R00158, EC 2.7.4.22). Catalysed by uridylate kinase: pyrH (L9H27_06445).
2. UDP <=> UTP. ATP + UDP <=> ADP + UTP (R00156, EC 2.7.4.6). Catalysed by nucleoside-diphosphate kinase: ndk.
3. UTP <=> CTP. Reaction R00571 or R00573.
4. CTP <=> CDP. ATP + CDP <=> ADP + CTP (R00570, EC 2.7.4.6). Catalysed by nucleoside-diphosphate kinase: ndk.

Reaction sequence 54 (genes listed for only part of it):
1. Sulfate <=> Adenylyl sulfate. ATP + Sulfate <=> Diphosphate + Adenylyl sulfate (R00529, EC 2.7.7.4). Catalysed by sulfate adenylyltransferase subunit 1: L9H27_10270; sulfate adenylyltransferase subunit 2: L9H27_10275.
2. Adenylyl sulfate <=> 3'-Phosphoadenylyl sulfate. Reaction R00509.
3. 3'-Phosphoadenylyl sulfate <=> Sulfite. Thioredoxin + 3'-Phosphoadenylyl sulfate <=> Thioredoxin disulfide + Sulfite + Adenosine 3',5'-bisphosphate (R02021, EC 1.8.4.8). Catalysed by phosphoadenosine phosphosulfate reductase: L9H27_10280.
4. Sulfite <=> Hydrogen sulfide. Hydrogen sulfide + 6 Oxidized ferredoxin + 3 H2O <=> Sulfite + 6 Reduced ferredoxin + 6 H+ (R00859, EC 1.8.7.1). Catalysed by sulfite reductase (ferredoxin): L9H27_10285.

Reaction sequence 55 (genes listed for only part of it):
1. Pyruvate <=> (R)-2-Methylmalate. Reaction R07399.
2. (R)-2-Methylmalate <=> 2-Methylmaleate. (R)-2-Methylmalate <=> 2-Methylmaleate + H2O (R03896, EC 4.2.1.35). Catalysed by 3-isopropylmalate/(R)-2-methylmalate dehydratase large subunit: leuC; 3-isopropylmalate/(R)-2-methylmalate dehydratase small subunit: leuD.
3. 2-Methylmaleate <=> D-erythro-3-Methylmalate. 2-Methylmaleate + H2O <=> D-erythro-3-Methylmalate (R03898, EC 4.2.1.35). Catalysed by 3-isopropylmalate/(R)-2-methylmalate dehydratase large subunit: leuC; 3-isopropylmalate/(R)-2-methylmalate dehydratase small subunit: leuD.
4. D-erythro-3-Methylmalate <=> 2-Oxobutanoate. 2-Oxobutanoate + CO2 + NADH + H+ <=> D-erythro-3-Methylmalate + NAD+ (R00994, EC 1.1.1.85). Catalysed by 3-isopropylmalate dehydrogenase: L9H27_04615.

Reaction sequence 56 (genes listed for only part of it):
1. L-Methionine <=> S-Adenosyl-L-methionine. Orthophosphate + Diphosphate + S-Adenosyl-L-methionine <=> ATP + L-Methionine + H2O (R00177, EC 2.5.1.6). Catalysed by S-adenosylmethionine synthetase: metK (L9H27_05655).
2. S-Adenosyl-L-methionine <=> S-Adenosyl-L-homocysteine. Reaction R04858.
3. S-Adenosyl-L-homocysteine <=> L-Homocysteine. Reaction R00192.
4. L-Serine + L-Homocysteine <=> L-Cystathionine. L-Serine + L-Homocysteine <=> L-Cystathionine + H2O (R01290, EC 4.2.1.22). Catalysed by cystathionine beta-synthase: L9H27_10345.

Reaction sequence 57 (genes listed for only part of it):
1. Triacylglycerol <=> 1,2-Diacyl-sn-glycerol. Triacylglycerol + H2O <=> 1,2-Diacyl-sn-glycerol + Fatty acid (R02250, EC 3.1.1.3). Catalysed by triacylglycerol lipase: L9H27_00280.
2. 1,2-Diacyl-sn-glycerol <=> 1-Acylglycerol. 1,2-Diacyl-sn-glycerol + H2O <=> 1-Acylglycerol + Fatty acid (R02687, EC 3.1.1.3). Catalysed by triacylglycerol lipase: L9H27_00280.
3. 1-Acylglycerol <=> Glycerol. Reaction R01351.

Reaction sequence 58 (genes listed for only part of it):
1. Nitrate <=> Nitrite. Nitrite + Acceptor + H2O <=> Nitrate + Reduced acceptor (R00798, EC 1.7.99.-). Catalysed by nitrate reductase / nitrite oxidoreductase, alpha subunit: L9H27_10535; nitrate reductase / nitrite oxidoreductase, beta subunit: narH (L9H27_10530); nitrate reductase gamma subunit: narI (L9H27_10520). Alternatively: Nitrate + Hydroquinone <=> Nitrite + Quinone + H2O (R09497, EC 1.7.5.1). Catalysed by nitrate reductase / nitrite oxidoreductase, alpha subunit: L9H27_10535; nitrate reductase / nitrite oxidoreductase, beta subunit: narH; nitrate reductase gamma subunit: narI.
2. Nitrite <=> Ammonia. Reaction R00787 or R05712.

Further reactions:
* Acetyl-CoA <=> Malonyl-CoA. ATP + Acetyl-CoA + HCO3- <=> ADP + Orthophosphate + Malonyl-CoA (R00742, EC 6.4.1.2). Catalysed by acetyl-CoA/propionyl-CoA/long-chain acyl-CoA carboxylase, biotin carboxylase, biotin carboxyl carrier protein: L9H27_08040.
* 3-Hydroxypropionyl-CoA <=> Propenoyl-CoA. 3-Hydroxypropionyl-CoA <=> Propenoyl-CoA + H2O (R03045, EC 4.2.1.17). Catalysed by enoyl-CoA hydratase: L9H27_07615.
* Propanoyl-CoA <=> (S)-Methylmalonyl-CoA. ATP + Propanoyl-CoA + HCO3- <=> ADP + Orthophosphate + (S)-Methylmalonyl-CoA (R01859, EC 6.4.1.3). Catalysed by acetyl-CoA/propionyl-CoA/long-chain acyl-CoA carboxylase, biotin carboxylase, biotin carboxyl carrier protein: L9H27_08040; propionyl-CoA/long-chain acyl-CoA carboxylase carboxyl transferase subunit: L9H27_08000, L9H27_08010.
* OPC8-CoA <=> trans-2-Enoyl-OPC8-CoA. OPC8-CoA + FAD <=> trans-2-Enoyl-OPC8-CoA + FADH2 (R07888, EC 1.3.3.6). Catalysed by acyl-CoA oxidase: L9H27_01135.

The pathway described above: Metabolic pathways - Corynebacterium pseudodiphtheriticum
KEGG pathway cpsp01100
